One subsystem of iCHO1766 (KontoravdiLab/Bilevel-strain-design), a genome-scale metabolic model of an organism or community that the file does not name: 45 reactions and 43 genes.

- UDP-D-galactose(2-) + Xyl-L-Ser (protein) → proton + UDP + Gal-Xyl-L-Ser (protein) in the Golgi apparatus. UDP-D-galactose:D-xylose galactosyltransferase, Golgi apparatus, encoded by 100769652.
- Gal-Xyl-L-Ser (protein) + UDP-D-galactose(2-) → proton + UDP + (Gal)2-Xyl-L-Ser (protein) in the Golgi apparatus. UDP-D-galactose:galactosylxylose galactosyltransferase, Golgi apparatus (EC 2.4.1.134), encoded by 100767598.
- (Gal)2-Xyl-L-Ser (protein) + UDP-alpha-D-glucuronate(3-) → proton + UDP + chondroitin sulfate/heparan sulfate linkage region (GlcA-(Gal)2-Xyl-L-Ser (protein)) in the Golgi apparatus. UDP-D-glucuronate:galactosylgalactosylxylose glucuronosyltransferase, Golgi apparatus, encoded by (100750701) or (100689419) or (100756696).
- chondroitin sulfate/heparan sulfate linkage region (GlcA-(Gal)2-Xyl-L-Ser (protein)) + UDP-N-acetyl-D-galactosamine(2-) → proton + UDP + chondroitin sulfate precursor (GalNAc-GlcA-(Gal)2-Xyl-L-Ser (protein)) in the Golgi apparatus. UDPGal-chondroitin acetylgalactosaminyltransferase I, Golgi, encoded by (100754969) or (100770830).
- chondroitin sulfate precursor (GalNAc-GlcA-(Gal)2-Xyl-L-Ser (protein)) + 2 3'-Phosphoadenosine 5'-phosphosulfate; (2R,3S,4R,5R)-5-(6-amino-9H-purin-9-yl)-4-hydroxy-2-({[(sulfonatooxy)phosphinato]oxy}methyl)oxolan-3-yl phosphate → 2 proton + chondroitin sulfate A (GalNAc4S-GlcA), B (IdoA2S-GalNAc4S), and E (GalNAc4,6diS-GlcA), precursor 1 + 2 adenosine 3',5'-bismonophosphate(4-) in the Golgi apparatus. chondroitin 4-sulfotransferase, Golgi apparatus, encoded by (100762689) or (103162797) or (100753239) or (100771243) or (103163173) or (100771304).
- UDP-alpha-D-glucuronate(3-) + chondroitin sulfate A (GalNAc4S-GlcA), B (IdoA2S-GalNAc4S), and E (GalNAc4,6diS-GlcA), precursor 1 → proton + UDP + chondroitin sulfate A (GalNAc4S-GlcA) and B (IdoA2S-GalNAc4S), precursor 2 in the Golgi apparatus. chondroitin glucuronyltransferase II, Golgi apparatus, encoded by (100760284) or (100767985) or (100765856) and (100770803).
- UDP-N-acetyl-alpha-D-glucosamine(2-) + chondroitin sulfate A (GalNAc4S-GlcA) and B (IdoA2S-GalNAc4S), precursor 2 → proton + UDP + chondroitin sulfate A (GalNAc4S-GlcA) and B (IdoA2S-GalNAc4S), precursor 3 in the Golgi apparatus. uridine diphosphoacetylgalactosamine-chondroitin acetylgalactosaminyltransferase II, Golgi, encoded by (100765856) and (100770803) or (100770830) or (100767985) or (100754969).
- chondroitin sulfate A (GalNAc4S-GlcA) and B (IdoA2S-GalNAc4S), precursor 3 + 3'-Phosphoadenosine 5'-phosphosulfate; (2R,3S,4R,5R)-5-(6-amino-9H-purin-9-yl)-4-hydroxy-2-({[(sulfonatooxy)phosphinato]oxy}methyl)oxolan-3-yl phosphate → proton + adenosine 3',5'-bismonophosphate(4-) + chondroitin sulfate A (GalNAc4S-GlcA) proteoglycan in the Golgi apparatus. chondroitin 4-sulfotransferase, Golgi apparatus, encoded by (100762689) or (103162797) or (100753239) or (100771243) or (103163173) or (100771304).
- chondroitin sulfate A (GalNAc4S-GlcA) and B (IdoA2S-GalNAc4S), precursor 3 → chondroitin sulfate B (IdoA2S-GalNAc4S), precursor 4 in the Golgi apparatus. chondroitin-glucuronate 5-epimerase, no gene assigned.
- 3'-Phosphoadenosine 5'-phosphosulfate; (2R,3S,4R,5R)-5-(6-amino-9H-purin-9-yl)-4-hydroxy-2-({[(sulfonatooxy)phosphinato]oxy}methyl)oxolan-3-yl phosphate + chondroitin sulfate B (IdoA2S-GalNAc4S), precursor 4 → proton + adenosine 3',5'-bismonophosphate(4-) + chondroitin sulfate B (IdoA2S-GalNAc4s), precursor 5 in the Golgi apparatus. chondroitin 4-sulfotransferase, Golgi apparatus, encoded by (100762689) or (103162797) or (100753239) or (100771243) or (103163173) or (100771304).
- 3'-Phosphoadenosine 5'-phosphosulfate; (2R,3S,4R,5R)-5-(6-amino-9H-purin-9-yl)-4-hydroxy-2-({[(sulfonatooxy)phosphinato]oxy}methyl)oxolan-3-yl phosphate + chondroitin sulfate B (IdoA2S-GalNAc4s), precursor 5 → proton + adenosine 3',5'-bismonophosphate(4-) + chondroitin sulfate B / dermatan sulfate (IdoA2S-GalNAc4S) proteoglycan in the Golgi apparatus. uronyl 2-sulfotransferase, Golgi, encoded by 100760763.
- chondroitin sulfate A (GalNAc4S-GlcA), B (IdoA2S-GalNAc4S), and E (GalNAc4,6diS-GlcA), precursor 1 + 2 3'-Phosphoadenosine 5'-phosphosulfate; (2R,3S,4R,5R)-5-(6-amino-9H-purin-9-yl)-4-hydroxy-2-({[(sulfonatooxy)phosphinato]oxy}methyl)oxolan-3-yl phosphate → 2 proton + chondroitin sulfate E (GalNAc4,6diS-GlcA), precursor 2 + 2 adenosine 3',5'-bismonophosphate(4-) in the Golgi apparatus. chondroitin 6-sulfotransferase, Golgi apparatus, encoded by 103163077.
- UDP-alpha-D-glucuronate(3-) + chondroitin sulfate E (GalNAc4,6diS-GlcA), precursor 2 → proton + UDP + chondroitin sulfate E (GalNAc4,6diS-GlcA), precursor 3 in the Golgi apparatus. chondroitin glucuronyltransferase II, Golgi apparatus, encoded by (100760284) or (100767985) or (100765856) and (100770803).
- UDP-N-acetyl-alpha-D-glucosamine(2-) + chondroitin sulfate E (GalNAc4,6diS-GlcA), precursor 3 → proton + UDP + chondroitin sulfate E (GalNAc4,6diS-GlcA), precursor 4 in the Golgi apparatus. uridine diphosphoacetylgalactosamine-chondroitin acetylgalactosaminyltransferase II, Golgi, encoded by (100765856) and (100770803) or (100770830) or (100767985) or (100754969).
- chondroitin sulfate E (GalNAc4,6diS-GlcA), precursor 4 + 3'-Phosphoadenosine 5'-phosphosulfate; (2R,3S,4R,5R)-5-(6-amino-9H-purin-9-yl)-4-hydroxy-2-({[(sulfonatooxy)phosphinato]oxy}methyl)oxolan-3-yl phosphate → proton + adenosine 3',5'-bismonophosphate(4-) + chondroitin sulfate E (GalNAc4,6diS-GlcA), precursor 5a in the Golgi apparatus. chondroitin 4-sulfotransferase, Golgi apparatus, encoded by (100762689) or (103162797) or (100753239) or (100771243) or (103163173) or (100771304).
- 3'-Phosphoadenosine 5'-phosphosulfate; (2R,3S,4R,5R)-5-(6-amino-9H-purin-9-yl)-4-hydroxy-2-({[(sulfonatooxy)phosphinato]oxy}methyl)oxolan-3-yl phosphate + chondroitin sulfate E (GalNAc4,6diS-GlcA), precursor 5a → proton + adenosine 3',5'-bismonophosphate(4-) + chondroitin sulfate E (GalNAc4,6diS-GlcA) proteoglycan in the Golgi apparatus. chondroitin 6-sulfotransferase, Golgi apparatus, encoded by 103163077.
- chondroitin sulfate E (GalNAc4,6diS-GlcA), precursor 4 + 3'-Phosphoadenosine 5'-phosphosulfate; (2R,3S,4R,5R)-5-(6-amino-9H-purin-9-yl)-4-hydroxy-2-({[(sulfonatooxy)phosphinato]oxy}methyl)oxolan-3-yl phosphate → proton + adenosine 3',5'-bismonophosphate(4-) + chondroitin sulfate E (GalNAc4,6diS-GlcA), precursor 5b in the Golgi apparatus. chondroitin 6-sulfotransferase, Golgi apparatus, encoded by (100758880) or (103163077).
- 3'-Phosphoadenosine 5'-phosphosulfate; (2R,3S,4R,5R)-5-(6-amino-9H-purin-9-yl)-4-hydroxy-2-({[(sulfonatooxy)phosphinato]oxy}methyl)oxolan-3-yl phosphate + chondroitin sulfate E (GalNAc4,6diS-GlcA), precursor 5b → proton + adenosine 3',5'-bismonophosphate(4-) + chondroitin sulfate E (GalNAc4,6diS-GlcA) proteoglycan in the Golgi apparatus. chondroitin 4-sulfotransferase, Golgi apparatus, no gene assigned.
- chondroitin sulfate precursor (GalNAc-GlcA-(Gal)2-Xyl-L-Ser (protein)) + 2 3'-Phosphoadenosine 5'-phosphosulfate; (2R,3S,4R,5R)-5-(6-amino-9H-purin-9-yl)-4-hydroxy-2-({[(sulfonatooxy)phosphinato]oxy}methyl)oxolan-3-yl phosphate → 2 proton + chondroitin sulfate C (GalNAc6S-GlcA) and D (GlcNAc6S-GlcA2S), precursor 1 + 2 adenosine 3',5'-bismonophosphate(4-) in the Golgi apparatus. chondroitin 6-sulfotransferase, Golgi apparatus, encoded by (100758880) or (103163077).
- UDP-alpha-D-glucuronate(3-) + chondroitin sulfate C (GalNAc6S-GlcA) and D (GlcNAc6S-GlcA2S), precursor 1 → proton + UDP + chondroitin sulfate C (GalNAc6S-GlcA), precursor 2 in the Golgi apparatus. chondroitin glucuronyltransferase II, Golgi apparatus, encoded by (100760284) or (100767985) or (100765856) and (100770803).
- UDP-N-acetyl-alpha-D-glucosamine(2-) + chondroitin sulfate C (GalNAc6S-GlcA), precursor 2 → proton + UDP + chondroitin sulfate C (GalNAc6S-GlcA), precursor 3 in the Golgi apparatus. uridine diphosphoacetylgalactosamine-chondroitin acetylgalactosaminyltransferase II, Golgi, encoded by (100765856) and (100770803) or (100770830) or (100767985) or (100754969).
- chondroitin sulfate C (GalNAc6S-GlcA), precursor 3 + 3'-Phosphoadenosine 5'-phosphosulfate; (2R,3S,4R,5R)-5-(6-amino-9H-purin-9-yl)-4-hydroxy-2-({[(sulfonatooxy)phosphinato]oxy}methyl)oxolan-3-yl phosphate → proton + adenosine 3',5'-bismonophosphate(4-) + chondroitin sulfate C (GalNAc6S-GlcA) proteoglycan in the Golgi apparatus. chondroitin 6-sulfotransferase, Golgi apparatus, encoded by (100758880) or (103163077).
- chondroitin sulfate C (GalNAc6S-GlcA) and D (GlcNAc6S-GlcA2S), precursor 1 + 3'-Phosphoadenosine 5'-phosphosulfate; (2R,3S,4R,5R)-5-(6-amino-9H-purin-9-yl)-4-hydroxy-2-({[(sulfonatooxy)phosphinato]oxy}methyl)oxolan-3-yl phosphate → proton + chondroitin sulfate D (GlcNAc6S-GlcA2S) precursor 2 + adenosine 3',5'-bismonophosphate(4-) in the Golgi apparatus. chondroitin 2-sulfotransferase, Golgi, encoded by 100760763.
- UDP-alpha-D-glucuronate(3-) + chondroitin sulfate D (GlcNAc6S-GlcA2S) precursor 2 → proton + UDP + chondroitin sulfate D (GlcNAc6S-GlcA2S), precursor 3 in the Golgi apparatus. chondroitin glucuronyltransferase II, Golgi apparatus, encoded by (100760284) or (100767985) or (100765856) and (100770803).
- UDP-N-acetyl-alpha-D-glucosamine(2-) + chondroitin sulfate D (GlcNAc6S-GlcA2S), precursor 3 → proton + UDP + chondroitin sulfate D (GlcNAc6S-GlcA2S), precursor 4 in the Golgi apparatus. uridine diphosphoacetylgalactosamine-chondroitin acetylgalactosaminyltransferase II, Golgi, encoded by (100765856) and (100770803) or (100770830) or (100767985) or (100754969).
- chondroitin sulfate D (GlcNAc6S-GlcA2S), precursor 4 + 3'-Phosphoadenosine 5'-phosphosulfate; (2R,3S,4R,5R)-5-(6-amino-9H-purin-9-yl)-4-hydroxy-2-({[(sulfonatooxy)phosphinato]oxy}methyl)oxolan-3-yl phosphate → proton + adenosine 3',5'-bismonophosphate(4-) + chondroitin sulfate D (GlcNAc6S-GlcA2S), precursor 5 in the Golgi apparatus. chondroitin 6-sulfotransferase, Golgi apparatus, encoded by (100758880) or (103163077).
- 3'-Phosphoadenosine 5'-phosphosulfate; (2R,3S,4R,5R)-5-(6-amino-9H-purin-9-yl)-4-hydroxy-2-({[(sulfonatooxy)phosphinato]oxy}methyl)oxolan-3-yl phosphate + chondroitin sulfate D (GlcNAc6S-GlcA2S), precursor 5 → proton + adenosine 3',5'-bismonophosphate(4-) + chondroitin sulfate D (GlcNAc6S-GlcA2S) proteoglycan in the Golgi apparatus. chondroitin 2-sulfotransferase, Golgi, encoded by 100760763.
- chondroitin sulfate C (GalNAc6S-GlcA) and D (GlcNAc6S-GlcA2S), precursor 1 + 2 3'-Phosphoadenosine 5'-phosphosulfate; (2R,3S,4R,5R)-5-(6-amino-9H-purin-9-yl)-4-hydroxy-2-({[(sulfonatooxy)phosphinato]oxy}methyl)oxolan-3-yl phosphate → 2 proton + chondroitin sulfate E (GalNAc4,6diS-GlcA), precursor 2 + 2 adenosine 3',5'-bismonophosphate(4-) in the Golgi apparatus. chondroitin 4-sulfotransferase, Golgi apparatus, no gene assigned.
- UDP-N-acetyl-alpha-D-glucosamine(2-) + chondroitin sulfate/heparan sulfate linkage region (GlcA-(Gal)2-Xyl-L-Ser (protein)) → proton + UDP + heparan sulfate, precursor 1 in the Golgi apparatus. alpha-N-acetylglucosaminyltransferase I, Golgi apparatus, encoded by (100751999) or (100761218).
- UDP-alpha-D-glucuronate(3-) + heparan sulfate, precursor 1 → proton + UDP + heparan sulfate, precursor 2 in the Golgi apparatus. heparan glucuronyltransferase II, encoded by (100689334) and (100751585).
- UDP-N-acetyl-alpha-D-glucosamine(2-) + heparan sulfate, precursor 2 → proton + UDP + GlcNAc-GlcA-GlcNAc-GlcA-Gal-Gal-Xyl-L-Ser (protein) in the Golgi apparatus. alpha-N-acetylglucosaminyltransferase II, encoded by (100751999) or (100770000) or (100689334) and (100751585).
- UDP-alpha-D-glucuronate(3-) + GlcNAc-GlcA-GlcNAc-GlcA-Gal-Gal-Xyl-L-Ser (protein) → proton + UDP + GlcA-GlcNAc-GlcA-GlcNAc-GlcA-Gal-Gal-Xyl-L-Ser (protein) in the Golgi apparatus. heparan glucuronyltransferase II, encoded by (100689334) and (100751585).
- UDP-N-acetyl-alpha-D-glucosamine(2-) + GlcA-GlcNAc-GlcA-GlcNAc-GlcA-Gal-Gal-Xyl-L-Ser (protein) → proton + UDP + (GlcNAc-GlcA)2-GlcNAc-GlcA-Gal-Gal-Xyl-L-Ser (protein) in the Golgi apparatus. alpha-N-acetylglucosaminyltransferase II, encoded by (100751999) or (100770000) or (100689334) and (100751585).
- UDP-alpha-D-glucuronate(3-) + (GlcNAc-GlcA)2-GlcNAc-GlcA-Gal-Gal-Xyl-L-Ser (protein) → proton + UDP + GlcA-(GlcNAc-GlcA)2-GlcNAc-GlcA-Gal-Gal-Xyl-L-Ser (protein) in the Golgi apparatus. heparan glucuronyltransferase II, encoded by (100689334) and (100751585).
- UDP-N-acetyl-alpha-D-glucosamine(2-) + GlcA-(GlcNAc-GlcA)2-GlcNAc-GlcA-Gal-Gal-Xyl-L-Ser (protein) → proton + UDP + (GlcNAc-GlcA)3-GlcNAc-GlcA-Gal-Gal-Xyl-L-Ser (protein) in the Golgi apparatus. alpha-N-acetylglucosaminyltransferase II, encoded by (100751999) or (100770000) or (100689334) and (100751585).
- UDP-alpha-D-glucuronate(3-) + (GlcNAc-GlcA)3-GlcNAc-GlcA-Gal-Gal-Xyl-L-Ser (protein) → proton + UDP + GlcA-(GlcNAc-GlcA)3-GlcNAc-GlcA-Gal-Gal-Xyl-L-Ser (protein) in the Golgi apparatus. heparan glucuronyltransferase II, encoded by (100689334) and (100751585).
- UDP-N-acetyl-alpha-D-glucosamine(2-) + GlcA-(GlcNAc-GlcA)3-GlcNAc-GlcA-Gal-Gal-Xyl-L-Ser (protein) → proton + UDP + (GlcNAc-GlcA)4-GlcNAc-GlcA-Gal-Gal-Xyl-L-Ser (protein) in the Golgi apparatus. alpha-N-acetylglucosaminyltransferase II, encoded by (100751999) or (100770000) or (100689334) and (100751585).
- 4 H2O + (GlcNAc-GlcA)4-GlcNAc-GlcA-Gal-Gal-Xyl-L-Ser (protein) + 4 3'-Phosphoadenosine 5'-phosphosulfate; (2R,3S,4R,5R)-5-(6-amino-9H-purin-9-yl)-4-hydroxy-2-({[(sulfonatooxy)phosphinato]oxy}methyl)oxolan-3-yl phosphate → 4 proton + (GlcN2S-GlcA)4-GlcNAc-GlcA-Gal-Gal-Xyl-L-Ser (protein) + 4 adenosine 3',5'-bismonophosphate(4-) + 4 acetate in the Golgi apparatus. GlcNAc N-deacetylase / N-sulfotransferase, encoded by (100758983) or (100762108) or (100766710) or (100758914).
- (GlcN2S-GlcA)4-GlcNAc-GlcA-Gal-Gal-Xyl-L-Ser (protein) → (GlcN2S-IdoA-GlcN2S-GlcA)2-GlcNAc-GlcA-Gal-Gal-Xyl-L-Ser (protein) in the Golgi apparatus. heparosan-N-sulfate-glucuronate 5-epimerase, encoded by 100754874.
- (GlcN2S-IdoA-GlcN2S-GlcA)2-GlcNAc-GlcA-Gal-Gal-Xyl-L-Ser (protein) + 2 3'-Phosphoadenosine 5'-phosphosulfate; (2R,3S,4R,5R)-5-(6-amino-9H-purin-9-yl)-4-hydroxy-2-({[(sulfonatooxy)phosphinato]oxy}methyl)oxolan-3-yl phosphate → 2 proton + 2 adenosine 3',5'-bismonophosphate(4-) + GlcN2S-IdoA-GlcN2S-GlcA2S-GlcN2S-IdoA2S-GlcN2S-GlcA-GlcNAc-GlcA-Gal-Gal-Xyl-L-Ser (protein) in the Golgi apparatus. uronyl 2-sulfotransferase, Golgi, encoded by 100760748.
- 3 3'-Phosphoadenosine 5'-phosphosulfate; (2R,3S,4R,5R)-5-(6-amino-9H-purin-9-yl)-4-hydroxy-2-({[(sulfonatooxy)phosphinato]oxy}methyl)oxolan-3-yl phosphate + GlcN2S-IdoA-GlcN2S-GlcA2S-GlcN2S-IdoA2S-GlcN2S-GlcA-GlcNAc-GlcA-Gal-Gal-Xyl-L-Ser (protein) → 3 proton + 3 adenosine 3',5'-bismonophosphate(4-) + GlcN2S-IdoA-GlcN2,6diS-GlcA2S-GlcN2,6diS-IdoA2S-GlcN2,6diS-GlcA-GlcNAc-GlcA-Gal-Gal-Xyl-L-Ser (protein) in the Golgi apparatus. heparan sulfate 6-sulfotransferase, Golgi apparatus, encoded by (100765877) or (100689173) or (100763313).
- 3'-Phosphoadenosine 5'-phosphosulfate; (2R,3S,4R,5R)-5-(6-amino-9H-purin-9-yl)-4-hydroxy-2-({[(sulfonatooxy)phosphinato]oxy}methyl)oxolan-3-yl phosphate + GlcN2S-IdoA-GlcN2,6diS-GlcA2S-GlcN2,6diS-IdoA2S-GlcN2,6diS-GlcA-GlcNAc-GlcA-Gal-Gal-Xyl-L-Ser (protein) → proton + adenosine 3',5'-bismonophosphate(4-) + heparan sulfate, precursor 14 in the Golgi apparatus. heparin-glucosamine 3-O-sulfotransferase, encoded by (100759378) or (100763965).
- 3'-Phosphoadenosine 5'-phosphosulfate; (2R,3S,4R,5R)-5-(6-amino-9H-purin-9-yl)-4-hydroxy-2-({[(sulfonatooxy)phosphinato]oxy}methyl)oxolan-3-yl phosphate + heparan sulfate, precursor 14 → proton + adenosine 3',5'-bismonophosphate(4-) + heparan sulfate, precursor 15 in the Golgi apparatus. heparin-glucosamine 3-O-sulfotransferase, encoded by (103160380) or (100763965) or (100765580) or (100770573) or (100766299) or (103160379).
- 3'-Phosphoadenosine 5'-phosphosulfate; (2R,3S,4R,5R)-5-(6-amino-9H-purin-9-yl)-4-hydroxy-2-({[(sulfonatooxy)phosphinato]oxy}methyl)oxolan-3-yl phosphate + heparan sulfate, precursor 15 → proton + adenosine 3',5'-bismonophosphate(4-) + heparan sulfate proteoglycan in the Golgi apparatus. heparin-glucosamine 3-O-sulfotransferase, encoded by (103160380) or (100763965) or (100765580) or (100770573) or (100766299) or (103160379).
- protein-linked serine residue (glycosaminoglycan attachment site) + UDP-alpha-D-xylose(2-) → proton + Xyl-L-Ser (protein) + UDP in the endoplasmic reticulum. UDP-xylose:protein xylosyltransferase, endoplasmic reticulum, encoded by (100756878) or (100759604).

Subsystem: CHONDROITIN SYNTHESIS